One subsystem of Leuconostoc mesenteroides strain LK-151 (Tjmoutinho/Lactobacillus), a genome-scale metabolic model of Leuconostoc mesenteroides: 4 reactions and 2 genes.
The model file names no subsystems; reactions are grouped by the subsystem or pathway that their identifiers have in BiGG, VMH, KEGG or MetaCyc, so a group may be only a fragment of its pathway.

1. rxn04779, EC 3.5.4.-
   H2O + H+ + Cyromazine <=> NH3 + N-Cyclopropylammeline  (cytosol)
   Genes: 1245__SBML_DOT0SBML_DOT__peg_._650

2. rxn04780, EC 3.5.4.-
   H2O + H+ + N-Cyclopropylammeline <=> NH3 + N-Cyclopropylammelide  (cytosol)
   Genes: 1245__SBML_DOT0SBML_DOT__peg_._650

3. rxn04781, EC 3.5.4.-
   H2O + H+ + N-Cyclopropylammelide <=> Cyanuric acid + Cyclopropylamine  (cytosol)
   Genes: 1245__SBML_DOT0SBML_DOT__peg_._650

4. biuret amidohydrolase, EC 3.5.1.84
   H2O + Biuret <=> NH3 + Allophanate  (cytosol)
   Genes: 1245__SBML_DOT0SBML_DOT__peg_._1576

Genes: 1245__SBML_DOT0SBML_DOT__peg_._650, 1245__SBML_DOT0SBML_DOT__peg_._1576

Subsystem: Atrazine degradation